One subsystem of Model Exported from COBRA Toolbox (hongzhonglu/yeast_GEM_multi_omics_analysis), a genome-scale metabolic model of Saccharomyces cerevisiae S288C: 5 reactions and 4 genes.

reaction | equation | compartment | EC | gene rule | PMID
5,10-methylenetetrahydrofolate reductase (NADPH) | 5,10-methylenetetrahydrofolate + H+ + NADPH → 5-methyltetrahydrofolate + NADP(+) | cytoplasm | - | MET13 [YGL125W] or MET12 [YPL023C] | -
methylenetetrahydrofolate dehydrogenase (NADP) | 5,10-methylenetetrahydrofolate + NADP(+) ⇌ 5,10-methenyl-THF + NADPH | cytoplasm | - | ADE3 [YGR204W] | -
methenyltetrahydrofolate cyclohydrolase | 5,10-methenyl-THF + H2O ⇌ 10-formyl-THF + H+ | cytoplasm | - | ADE3 [YGR204W] | -
formate-tetrahydrofolate ligase | ATP + formate + THF ⇌ 10-formyl-THF + ADP + phosphate | cytoplasm | - | ADE3 [YGR204W] | -
methylenetetrahydrofolate dehydrogenase (NAD) | 5,10-methylenetetrahydrofolate + NAD → 5,10-methenyl-THF + NADH | cytoplasm | - | MTD1 [YKR080W] | -

Genes: MET13, MET12, ADE3, MTD1

Subsystem: One carbon pool by folate